One subsystem of SRR9205536.asm1 (Gibbons-Lab/2021_microbiome_course_data), a genome-scale metabolic model of an organism or community that the file does not name: 8 reactions and 10 genes.
The model file names no subsystems; reactions are grouped by the subsystem or pathway that their identifiers have in BiGG, VMH, KEGG or MetaCyc, so a group may be only a fragment of its pathway.

1. Glutaminase, EC 1.4.1.13, 1.4.7.1, 3.5.1.2, 3.5.1.38, 4.3.3.6, 6.3.4.2, 6.3.5.2, 6.3.5.4, 6.3.5.5
   L-Glutamine + H2O → L-Glutamate + Ammonium  (cytosol)
   Genes: k141_13_115 or k141_50_8 or k141_5_43 or k141_5_44 or k141_66_14

2. Glutamate Decarboxylase, EC 4.1.1.15
   L-Glutamate + H+ → 4-Aminobutanoate + CO2  (cytosol)
   Genes: k141_13_77

3. Glutamate dehydrogenase  NAD, EC 1.4.1.2, 1.4.1.3, 1.4.1.4
   L-Glutamate + H2O + NAD+ ⇌ 2-Oxoglutarate + H+ + NADH + Ammonium  (cytosol)
   Genes: k141_27_1

4. Glutamate dehydrogenase (NADP), EC 1.4.1.13, 1.4.1.3, 1.4.1.4
   L-Glutamate + H2O + NADP+ ⇌ 2-Oxoglutarate + H+ + NADPH + Ammonium  (cytosol)
   Genes: k141_27_1 or k141_50_8 or k141_5_212

5. Glutamate synthase  NADH2, EC 1.4.1.14
   2-Oxoglutarate + L-Glutamine + H+ + NADH → 2 L-Glutamate + NAD+  (cytosol)
   Genes: k141_50_8 or k141_5_157

6. Glutamate synthase (NADPH), EC 1.4.1.13
   2-Oxoglutarate + L-Glutamine + H+ + NADPH → 2 L-Glutamate + NADP+  (cytosol)
   Genes: k141_50_8 or k141_5_157

7. Glutaminase, EC 1.4.1.13, 1.4.7.1, 3.5.1.2, 3.5.1.38, 4.3.3.6, 6.3.4.2, 6.3.5.2, 6.3.5.4, 6.3.5.5
   L-Glutamine + H2O → L-Glutamate + Ammonium  (periplasm)
   Genes: k141_19_124

8. UDP N acetylglucosamine diphosphorylase, EC 2.7.7.23
   N-Acetyl-D-glucosamine 1-phosphate + H+ + UTP ⇌ Diphosphate + UDP-N-acetyl-D-galactosamine  (cytosol)

Genes: k141_13_77, k141_27_1, k141_50_8, k141_5_212, k141_13_115, k141_5_43, k141_5_44, k141_66_14, k141_19_124, k141_5_157

Subsystem: Glutamate metabolism